Streptomycin biosynthesis in Escherichia coli O6:H1 (strain CFT073 / ATCC 700928 / UPEC)
Subsystem of Path2Models BMID000000141727, a genome-scale metabolic model of Escherichia coli O6:H1 (strain CFT073 / ATCC 700928 / UPEC). It holds 6 reactions and 7 genes.
The model assigns no subsystems; reactions are grouped by the KEGG pathway of their KEGG reaction, so a group may be only a fragment of its pathway. Arrows are two-way because the pipeline did not curate directions.

1. ATP:D-glucose 6-phosphotransferase, EC 2.7.1.1, 2.7.1.2
   H(+) + beta-D-glucose 6-phosphate(2-) + ADP ⇌ ATP + D-glucopyranose  (intracellular)
   Genes: c2927

2. dTDPglucose 4,6-hydro-lyase, EC 4.2.1.46
   H2O + dTDP-4-dehydro-6-deoxy-alpha-D-glucose ⇌ dTDP-alpha-D-glucose  (intracellular)
   Genes: c4708 or MetaCyc_C4708_MONOMER

3. dTTP:alpha-D-glucose-1-phosphate thymidylyltransferase, EC 2.7.7.24, 2.7.7.33
   H(+) + diphosphate(3-) + dTDP-alpha-D-glucose ⇌ H(+) + dTTP(3-) + alpha-D-glucose 1-phosphate(2-)  (intracellular)
   Genes: c4709 or MetaCyc_C4709_MONOMER

4. alpha-D-Glucose 1-phosphate 1,6-phosphomutase, EC 5.4.2.2, 5.4.2.5
   beta-D-glucose 6-phosphate(2-) ⇌ alpha-D-glucose 1-phosphate(2-)  (intracellular)
   Genes: c0775

5. 1D-myo-inositol-3-phosphate lyase (isomerizing), EC 5.5.1.4
   beta-D-glucose 6-phosphate(2-) ⇌ 1D-myo-inositol 3-phosphate(2-)  (intracellular)

6. 1D-myo-Inositol 3-phosphate phosphohydrolase, EC 3.1.3.25
   H2O + 1D-myo-inositol 3-phosphate(2-) ⇌ myo-inositol + phosphate  (intracellular)
   Genes: c3059